# Biosynthesis of secondary metabolites - Pseudomonas syringae CC1557 (part 2 of 3)
KEGG pathway psyr01110
Organism: Pseudomonas syringae CC1557 (Prokaryotes > Bacteria > other Gammaproteobacteria > Pseudomonas)
The steps and any description are KEGG's general ones. This genome's genes are matched to them by orthology.

## Glyoxylate cycle (module M00012, partly present)
5. Acetyl-CoA + Glyoxylate <=> (S)-Malate. (S)-Malate + CoA <=> Acetyl-CoA + H2O + Glyoxylate (R00472, EC 2.3.3.9). Catalysed by malate synthase: N018_02305, N018_16735.
6. (S)-Malate <=> Oxaloacetate. Reaction R00342. No gene is listed for this step.

## Trehalose biosynthesis, D-glucose-1P => trehalose (module M00565, partly present)
1. D-Glucose 1-phosphate <=> ADP-glucose. Reaction R00948. No gene is listed for this step.
2. ADP-glucose <=> Amylose. ADP-glucose + Amylose <=> ADP + Amylose (R02421, EC 2.4.1.21). Catalysed by starch synthase: N018_11595.
3. Amylose <=> Starch (R02110, EC 2.4.1.18). Catalysed by 1,4-alpha-glucan branching enzyme: N018_14820.
4. Starch <=> Maltodextrin. Starch + n H2O <=> (n+1) Maltodextrin (R11261, EC 3.2.1.68). Catalysed by isoamylase: N018_11570.
5. Maltodextrin <=> 1-alpha-D-[(1->4)-alpha-D-Glucosyl](n-1)-alpha-D-glucopyranoside (R01824, EC 5.4.99.15). Catalysed by (1->4)-alpha-D-glucan 1-alpha-D-glucosylmutase: N018_11580.
6. 1-alpha-D-[(1->4)-alpha-D-Glucosyl](n-1)-alpha-D-glucopyranoside <=> alpha,alpha-Trehalose. 1-alpha-D-[(1->4)-alpha-D-Glucosyl](n-1)-alpha-D-glucopyranoside + H2O <=> alpha,alpha-Trehalose + Maltodextrin (R11256, EC 3.2.1.141). Catalysed by maltooligosyltrehalose trehalohydrolase: N018_11590.

## Ornithine-ammonia cycle (module M00978, partly present)
1. Ammonia <=> L-Glutamine. ATP + L-Glutamate + Ammonia <=> ADP + Orthophosphate + L-Glutamine (R00253, EC 6.3.1.2). Catalysed by glutamine synthetase: N018_01100, N018_01105, glnA (N018_01390), N018_08025, N018_10545.
2. L-Glutamine <=> Carbamoyl phosphate. 2 ATP + L-Glutamine + HCO3- + H2O <=> 2 ADP + Orthophosphate + L-Glutamate + Carbamoyl phosphate (R00575, EC 6.3.5.5). Catalysed by carbamoyl-phosphate synthase large subunit: carB (N018_04250); carbamoyl-phosphate synthase small subunit: N018_04245.
3. Carbamoyl phosphate <=> L-Citrulline. Carbamoyl phosphate + L-Ornithine <=> Orthophosphate + L-Citrulline (R01398, EC 2.1.3.3). Catalysed by ornithine carbamoyltransferase: N018_06010, N018_14245.
4. L-Citrulline <=> N-(L-Arginino)succinate. ATP + L-Citrulline + L-Aspartate <=> AMP + Diphosphate + N-(L-Arginino)succinate (R01954, EC 6.3.4.5). Catalysed by argininosuccinate synthase: N018_06060.
5. N-(L-Arginino)succinate <=> L-Arginine. N-(L-Arginino)succinate <=> Fumarate + L-Arginine (R01086, EC 4.3.2.1). Catalysed by argininosuccinate lyase: N018_00335.
6. L-Arginine <=> CO2 + Ammonia. Reaction R13308. No gene is listed for this step.

## Pantothenate biosynthesis, valine/L-aspartate => pantothenate (module M00119, partly present)
1. L-Valine <=> 3-Methyl-2-oxobutanoic acid. Reaction R01214 (N018_19910), as in step 5 of module M00019.
2. 3-Methyl-2-oxobutanoic acid <=> 2-Dehydropantoate. 5,10-Methylenetetrahydrofolate + 3-Methyl-2-oxobutanoic acid + H2O <=> Tetrahydrofolate + 2-Dehydropantoate (R01226, EC 2.1.2.11). Catalysed by 3-methyl-2-oxobutanoate hydroxymethyltransferase: N018_21550.
3. 2-Dehydropantoate <=> (R)-Pantoate. (R)-Pantoate + NADP+ <=> 2-Dehydropantoate + NADPH + H+ (R02472, EC 1.1.1.169). Catalysed by 2-dehydropantoate 2-reductase: N018_04780, N018_09640.
4. New starting compound: L-Aspartate <=> beta-Alanine. Reaction R00489. No gene is listed for this step.
5. (R)-Pantoate + beta-Alanine <=> Pantothenate. ATP + (R)-Pantoate + beta-Alanine <=> AMP + Diphosphate + Pantothenate (R02473, EC 6.3.2.1). Catalysed by pantoate--beta-alanine ligase: panC (N018_21555).

## C10-C20 isoprenoid biosynthesis, bacteria (module M00364, partly present)
1. Dimethylallyl diphosphate + Isopentenyl diphosphate <=> Geranyl diphosphate. Dimethylallyl diphosphate + Isopentenyl diphosphate <=> Diphosphate + Geranyl diphosphate (R01658, EC 2.5.1.1). Catalysed by geranylgeranyl diphosphate synthase, type II: N018_03470.
2. Geranyl diphosphate + Isopentenyl diphosphate <=> trans,trans-Farnesyl diphosphate. Geranyl diphosphate + Isopentenyl diphosphate <=> Diphosphate + trans,trans-Farnesyl diphosphate (R02003, EC 2.5.1.10). Catalysed by geranylgeranyl diphosphate synthase, type II: N018_03470.
3. trans,trans-Farnesyl diphosphate + Isopentenyl diphosphate <=> Geranylgeranyl diphosphate. trans,trans-Farnesyl diphosphate + Isopentenyl diphosphate <=> Diphosphate + Geranylgeranyl diphosphate (R02061, EC 2.5.1.29). Catalysed by geranylgeranyl diphosphate synthase, type II: N018_03470.

## Further reactions
  3-Oxo-OPC8-CoA <=> OPC6-CoA. OPC6-CoA + Acetyl-CoA <=> CoA + 3-Oxo-OPC8-CoA (R07891, EC 2.3.1.16). Catalysed by acetyl-CoA acyltransferase: fadA (N018_16505).
  3-Oxo-OPC6-CoA <=> OPC4-CoA. OPC4-CoA + Acetyl-CoA <=> CoA + 3-Oxo-OPC6-CoA (R07895, EC 2.3.1.16). Catalysed by acetyl-CoA acyltransferase: fadA.
  3-Oxo-OPC4-CoA <=> (+)-7-Isojasmonic acid CoA. (+)-7-Isojasmonic acid CoA + Acetyl-CoA <=> CoA + 3-Oxo-OPC4-CoA (R07899, EC 2.3.1.16). Catalysed by acetyl-CoA acyltransferase: fadA.
  Acetyl-CoA <=> Acetoacetyl-CoA. 2 Acetyl-CoA <=> CoA + Acetoacetyl-CoA (R00238, EC 2.3.1.16, 2.3.1.9). Catalysed by acetyl-CoA C-acetyltransferase: N018_03645, N018_11385, N018_21570; acetyl-CoA acyltransferase: fadA.
  trans-Anhydromevalonate 5-phosphate <=> Isopentenyl phosphate. trans-Anhydromevalonate 5-phosphate <=> Isopentenyl phosphate + CO2 (R12895, EC 4.1.1.126). Catalysed by flavin prenyltransferase: N018_03575.
  1,4-Dihydroxy-2-naphthoyl-CoA <=> 1,4-Dihydroxy-2-naphthoate. 1,4-Dihydroxy-2-naphthoyl-CoA + H2O <=> 1,4-Dihydroxy-2-naphthoate + CoA (R07262, EC 3.1.2.28). Catalysed by 1,4-dihydroxy-2-naphthoyl-CoA hydrolase: N018_09450.
  2-Phosphoglycolate <=> Glycolate. 2-Phosphoglycolate + H2O <=> Glycolate + Orthophosphate (R01334, EC 3.1.3.18). Catalysed by phosphoglycolate phosphatase: N018_02685, N018_16880, N018_18080.
  Glycolate + Oxygen <=> Glyoxylate + Hydrogen peroxide (R00475, EC 1.1.3.15). Catalysed by glycolate dehydrogenase FAD-linked subunit: N018_16715; glycolate dehydrogenase FAD-binding subunit: glcE (N018_16720); glycolate dehydrogenase iron-sulfur subunit: glcF (N018_16725).
  Hydrogen peroxide <=> Oxygen. 2 Hydrogen peroxide <=> Oxygen + 2 H2O (R00009, EC 1.11.1.6). Catalysed by catalase: N018_16820, katE (N018_24310).
  Glyoxylate + L-Glutamate <=> 2-Oxoglutarate + Glycine. Glycine + 2-Oxoglutarate <=> Glyoxylate + L-Glutamate (R00372, EC 2.6.1.-). Catalysed by 2-aminoadipate transaminase: N018_08580.
  Glycine <=> L-Serine. 5,10-Methylenetetrahydrofolate + Glycine + H2O <=> Tetrahydrofolate + L-Serine (R00945, EC 2.1.2.1). Catalysed by glycine hydroxymethyltransferase: glyA (N018_01870), glyA (N018_22205).
  Hydroxypyruvate <=> D-Glycerate. D-Glycerate + NAD+ <=> Hydroxypyruvate + NADH + H+ (R01388, EC 1.1.1.81). Catalysed by glyoxylate/hydroxypyruvate/2-ketogluconate reductase: N018_20450; glyoxylate/hydroxypyruvate reductase: N018_24795.
  Hydroxypyruvate <=> D-Glycerate. D-Glycerate + NADP+ <=> Hydroxypyruvate + NADPH + H+ (R01392, EC 1.1.1.79, 1.1.1.81). Catalysed by glyoxylate/hydroxypyruvate/2-ketogluconate reductase: N018_20450; glyoxylate/hydroxypyruvate reductase: N018_24795.
  Glycine <=> Ammonia. Glycine + Tetrahydrofolate + NAD+ <=> 5,10-Methylenetetrahydrofolate + Ammonia + CO2 + NADH + H+ (R01221, EC 1.4.1.27). Catalysed by glycine cleavage system P protein (glycine dehydrogenase): N018_20175; dihydrolipoyl dehydrogenase: N018_09385; glycine cleavage system T protein (aminomethyltransferase): gcvT (N018_20180), gcvT (N018_24465); glycine cleavage system H protein: N018_20170, N018_24460.
  Demethylmenaquinol <=> Menaquinol. Demethylmenaquinol + S-Adenosyl-L-methionine <=> Menaquinol + S-Adenosyl-L-homocysteine (R09736, EC 2.1.1.163). Catalysed by demethylmenaquinone methyltransferase / 2-methoxy-6-polyprenyl-1,4-benzoquinol methylase: ubiE.
  3,4-Dihydroxy-L-phenylalanine <=> 4,5-seco-Dopa. 3,4-Dihydroxy-L-phenylalanine + Oxygen <=> 4,5-seco-Dopa (R08836, EC 1.13.11.-). Catalysed by 4,5-DOPA dioxygenase extradiol: N018_07330.
  D-Fructose 6-phosphate <=> D-Mannose 6-phosphate. D-Mannose 6-phosphate <=> D-Fructose 6-phosphate (R00772, EC 5.3.1.8). Catalysed by mannose-1-phosphate guanylyltransferase / mannose-6-phosphate isomerase: N018_16570, N018_20410.
  D-Mannose 6-phosphate <=> D-Mannose 1-phosphate (R01818, EC 5.4.2.8). Catalysed by phosphomannomutase / phosphoglucomutase: N018_00520.
  D-Mannose 1-phosphate <=> GDP-mannose. GTP + D-Mannose 1-phosphate <=> Diphosphate + GDP-mannose (R00885, EC 2.7.7.13). Catalysed by mannose-1-phosphate guanylyltransferase / mannose-6-phosphate isomerase: N018_16570, N018_20410.
  Anthraniloyl-CoA <=> 2-Methylquinolin-4-ol. Anthraniloyl-CoA + 2 Malonyl-CoA <=> 2-Methylquinolin-4-ol + 3 CO2 + 3 CoA (R12049, EC 2.3.1.-). Catalysed by acyl carrier protein: N018_02085, N018_02090, acpP (N018_18040).
  Indoleglycerol phosphate <=> Indole. Indoleglycerol phosphate <=> Indole + D-Glyceraldehyde 3-phosphate (R02340, EC 4.2.1.20). Catalysed by tryptophan synthase alpha chain: trpA; tryptophan synthase beta chain: N018_00150.
  L-Methionine <=> S-Adenosyl-L-methionine. Orthophosphate + Diphosphate + S-Adenosyl-L-methionine <=> ATP + L-Methionine + H2O (R00177, EC 2.5.1.6). Catalysed by S-adenosylmethionine synthetase: N018_01495.
  L-4-Hydroxyphenylglycine + L-Arginine + L-Serine <=> Nocardicin G. 5 ATP + 3 L-4-Hydroxyphenylglycine + L-Arginine + L-Serine + H2O <=> 5 AMP + 5 Diphosphate + Nocardicin G + L-4-Hydroxyphenylglycyl-L-arginine (R10880). Catalysed by MbtH protein: N018_09050.
  O-Phospho-L-serine <=> N-[(2S)-2-Amino-2-carboxyethyl]-L-glutamate. O-Phospho-L-serine + L-Glutamate <=> N-[(2S)-2-Amino-2-carboxyethyl]-L-glutamate + Orthophosphate (R11705, EC 2.5.1.140). Catalysed by N-(2-amino-2-carboxyethyl)-L-glutamate synthase: N018_13505.
  2-[(2-Aminoethylcarbamoyl)methyl]-2-hydroxybutanedioate <=> 2-[(L-Alanin-3-ylcarbamoyl)methyl]-3-(2-aminoethylcarbamoyl)-2-hydroxypropanoate. ATP + 2-[(2-Aminoethylcarbamoyl)methyl]-2-hydroxybutanedioate + L-2,3-Diaminopropanoate <=> AMP + Diphosphate + 2-[(L-Alanin-3-ylcarbamoyl)methyl]-3-(2-aminoethylcarbamoyl)-2-hydroxypropanoate (R12311, EC 6.3.2.55). Catalysed by 2-[(L-alanin-3-ylcarbamoyl)methyl]-3-(2-aminoethylcarbamoyl)-2-hydroxypropanoate/diaminobutyryl-citryl-ethanolamine synthase: N018_14375.
  2-[(L-Alanin-3-ylcarbamoyl)methyl]-3-(2-aminoethylcarbamoyl)-2-hydroxypropanoate <=> Staphyloferrin B. ATP + 2-[(L-Alanin-3-ylcarbamoyl)methyl]-3-(2-aminoethylcarbamoyl)-2-hydroxypropanoate + 2-Oxoglutarate <=> AMP + Diphosphate + Staphyloferrin B (R12312, EC 6.3.2.56). Catalysed by staphyloferrin B/achromobactin synthase: N018_14365.
  Phosphoenolpyruvate <=> 3-Phosphonopyruvate (R00661, EC 5.4.2.9). Catalysed by phosphoenolpyruvate phosphomutase: N018_11280.
  L-Arogenate <=> L-Phenylalanine. L-Arogenate <=> L-Phenylalanine + H2O + CO2 (R00691, EC 4.2.1.51, 4.2.1.91). Catalysed by cyclohexadienyl dehydratase: N018_19900; chorismate mutase / prephenate dehydratase: N018_07195.
  3-Dehydroshikimate <=> 3,4-Dihydroxybenzoate. 3-Dehydroshikimate <=> 3,4-Dihydroxybenzoate + H2O (R01627, EC 4.2.1.118). Catalysed by 3-dehydroshikimate dehydratase: N018_09980.
  L-Glutamate + L-Cysteine => gamma-L-Glutamyl-L-cysteine. ATP + L-Glutamate + L-Cysteine <=> ADP + Orthophosphate + gamma-L-Glutamyl-L-cysteine (R00894, EC 6.3.2.2). Catalysed by glutamate---cysteine ligase: N018_24430.
  trans,trans-Farnesyl diphosphate <=> di-trans,poly-cis-Undecaprenyl diphosphate. trans,trans-Farnesyl diphosphate + 8 Isopentenyl diphosphate <=> di-trans,poly-cis-Undecaprenyl diphosphate + 8 Diphosphate (R06447, EC 2.5.1.31). Catalysed by undecaprenyl diphosphate synthase: N018_18970.
  trans,trans-Farnesyl diphosphate <=> all-trans-Octaprenyl diphosphate. trans,trans-Farnesyl diphosphate + 5 Isopentenyl diphosphate <=> all-trans-Octaprenyl diphosphate + 5 Diphosphate (R09248, EC 2.5.1.90). Catalysed by octaprenyl-diphosphate synthase: N018_22125.
  Acyl-carrier protein + Malonyl-CoA <=> Malonyl-[acyl-carrier protein]. Malonyl-CoA + Acyl-carrier protein <=> CoA + Malonyl-[acyl-carrier protein] (R01626, EC 2.3.1.39). Catalysed by [acyl-carrier-protein] S-malonyltransferase: N018_18050.
  Acetyl-CoA <=> Malonyl-CoA. ATP + Acetyl-CoA + HCO3- <=> ADP + Orthophosphate + Malonyl-CoA (R00742, EC 6.4.1.2). Catalysed by acetyl-CoA carboxylase, biotin carboxylase subunit: N018_22805; acetyl-CoA carboxylase carboxyl transferase subunit alpha: N018_18910; acetyl-CoA carboxylase carboxyl transferase subunit beta: N018_17960; acetyl-CoA carboxylase biotin carboxyl carrier protein: N018_22800; acetyl-CoA/propionyl-CoA/long-chain acyl-CoA carboxylase, biotin carboxylase, biotin carboxyl carrier protein: N018_23615.
  Acetaldehyde <=> Acetate. Acetaldehyde + NAD+ + H2O <=> Acetate + NADH + H+ (R00710, EC 1.2.1.3). Catalysed by aldehyde dehydrogenase (NAD+): N018_07865, N018_07915, N018_17140.
  Acetate <=> Acetyl-CoA. ATP + Acetate + CoA <=> AMP + Diphosphate + Acetyl-CoA (R00235, EC 6.2.1.1). Catalysed by acetyl-CoA synthetase: N018_07560.
  Propanoyl-CoA + Acetyl-CoA <=> 2-Methylacetoacetyl-CoA. Propanoyl-CoA + Acetyl-CoA <=> CoA + 2-Methylacetoacetyl-CoA (R00927, EC 2.3.1.16). Catalysed by acetyl-CoA acyltransferase: fadA.
  cis-beta-D-Glucosyl-2-hydroxycinnamate <=> cis-2-Hydroxycinnamate. cis-beta-D-Glucosyl-2-hydroxycinnamate + H2O <=> cis-2-Hydroxycinnamate + D-Glucose (R04998, EC 3.2.1.21). Catalysed by beta-glucosidase: N018_05185, N018_11360, N018_15835, N018_17370.
  Acetaldehyde <=> Acetate. Acetaldehyde + NADP+ + H2O <=> Acetate + NADPH + H+ (R00711, EC 1.2.1.-). Catalysed by aldehyde dehydrogenase: N018_03565.
  Malonyl-CoA <=> Dodecanoyl-[acyl-carrier protein]. Malonyl-CoA + Acetyl-CoA <=> Dodecanoyl-[acyl-carrier protein] (R11671). Catalysed by 3-oxoacyl-[acyl-carrier protein] reductase: fabG (N018_02015), N018_03640, fabG (N018_04815), N018_05830, N018_08795, fabG (N018_18045); enoyl-[acyl-carrier protein] reductase I: N018_17505; [acyl-carrier-protein] S-malonyltransferase: N018_18050.
  4-Hydroxybenzoyl-CoA <=> 4-Hydroxybenzoate. 4-Hydroxybenzoyl-CoA + H2O <=> 4-Hydroxybenzoate + CoA (R01301, EC 3.1.2.23). Catalysed by 4-hydroxybenzoyl-CoA thioesterase: N018_18605.
  Oxaloacetate <=> Phosphoenolpyruvate. ATP + Oxaloacetate <=> ADP + Phosphoenolpyruvate + CO2 (R00341, EC 4.1.1.49). Catalysed by phosphoenolpyruvate carboxykinase (ATP): N018_00825.
  Phosphoenolpyruvate + Glycerone <=> Pyruvate + Glycerone phosphate (R01012, EC 2.7.1.121). Catalysed by phosphoenolpyruvate---glycerone phosphotransferase subunit DhaK: N018_14535.
  Pyruvate <=> Phosphoenolpyruvate. ATP + Pyruvate + H2O <=> AMP + Phosphoenolpyruvate + Orthophosphate (R00199, EC 2.7.9.2). Catalysed by pyruvate, water dikinase: N018_09770.
  Pyruvate <=> Phosphoenolpyruvate. ATP + Pyruvate <=> ADP + Phosphoenolpyruvate (R00200, EC 2.7.1.40). Catalysed by pyruvate kinase: N018_04995.
  Pyruvate <=> Acetyl-CoA. Pyruvate + CoA + NAD+ <=> Acetyl-CoA + CO2 + NADH + H+ (R00209, EC 1.2.1.104). Catalysed by pyruvate dehydrogenase E1 component: aceE (N018_23505); dihydrolipoyl dehydrogenase: N018_09385; pyruvate dehydrogenase E2 component (dihydrolipoyllysine-residue acetyltransferase): N018_23510.
  4-Coumarate <=> 4-Hydroxystyrene. 4-Coumarate <=> 4-Hydroxystyrene + CO2 (R02952, EC 4.1.1.102). Catalysed by flavin prenyltransferase: N018_03575.
  Feruloyl-CoA <=> 4-Hydroxy-3-methoxyphenyl-beta-hydroxypropanoyl-CoA. Feruloyl-CoA + H2O <=> 4-Hydroxy-3-methoxyphenyl-beta-hydroxypropanoyl-CoA (R05772, EC 4.1.2.61). Catalysed by feruloyl-CoA hydratase/lyase: N018_13590.
  4-Hydroxy-3-methoxyphenyl-beta-hydroxypropanoyl-CoA <=> 4-Hydroxy-3-methoxy-benzaldehyde. 4-Hydroxy-3-methoxyphenyl-beta-hydroxypropanoyl-CoA <=> 4-Hydroxy-3-methoxy-benzaldehyde + Acetyl-CoA (R05773, EC 4.1.2.61). Catalysed by feruloyl-CoA hydratase/lyase: N018_13590.
  Sinapyl alcohol <=> Syringyl lignin (R03919, EC 1.11.1.21). Catalysed by catalase-peroxidase: N018_04115.
  Dopamine <=> 3,4-Dihydroxyphenylacetaldehyde. Dopamine + H2O + Oxygen <=> 3,4-Dihydroxyphenylacetaldehyde + Ammonia + Hydrogen peroxide (R04300, EC 1.4.3.4). Catalysed by monoamine oxidase: N018_02180.
  L-Tyrosine <=> 3-(4-Hydroxyphenyl)pyruvate. L-Tyrosine + 2-Oxoglutarate <=> 3-(4-Hydroxyphenyl)pyruvate + L-Glutamate (R00734, EC 2.6.1.57, 2.6.1.9). Catalysed by histidinol-phosphate aminotransferase: N018_04560; aromatic-amino-acid transaminase: N018_00980, N018_09185.
  Coniferyl alcohol <=> Guaiacyl lignin (R02596, EC 1.11.1.21). Catalysed by catalase-peroxidase: N018_04115.
  4-Coumaryl alcohol <=> p-Hydroxyphenyl lignin (R04007, EC 1.11.1.21). Catalysed by catalase-peroxidase: N018_04115.
  Dimethylallyl diphosphate <=> tRNA containing 6-isopentenyladenosine. Dimethylallyl diphosphate + tRNA adenine <=> Diphosphate + tRNA containing 6-isopentenyladenosine (R01122, EC 2.5.1.75). Catalysed by tRNA dimethylallyltransferase: miaA (N018_23235).
  Dimethylallyl diphosphate <=> 1-Hydroxy-2-methyl-2-butenyl 4-diphosphate. Dimethylallyl diphosphate + 2 Oxidized ferredoxin + H2O <=> 1-Hydroxy-2-methyl-2-butenyl 4-diphosphate + 2 Reduced ferredoxin + 2 H+ (R08210, EC 1.17.7.4). Catalysed by 4-hydroxy-3-methylbut-2-en-1-yl diphosphate reductase: N018_12885, N018_22070.
  Menaquinone <=> Menaquinol. Menaquinone + H+ + NADH <=> Menaquinol + NAD+ (R02964, EC 1.6.5.2). Catalysed by NAD(P)H dehydrogenase (quinone): N018_03835, N018_07110; NAD(P)H dehydrogenase (quinone): N018_06895; NAD(P)H dehydrogenase (quinone): N018_10730.
  2,3-Dihydroxybenzoate <=> Enterochelin. 6 ATP + 3 2,3-Dihydroxybenzoate + 3 L-Serine <=> Enterochelin + 6 AMP + 6 Diphosphate (R07644, EC 6.3.2.14). Catalysed by enterobactin synthetase component D / holo-[acyl-carrier protein] synthase: N018_06840; L-serine---[L-seryl-carrier protein] ligase: N018_14090.
  Phylloquinol <=> Phylloquinone. Phylloquinone + NADH + H+ <=> Phylloquinol + NAD+ (R03816, EC 1.6.5.2). Catalysed by NAD(P)H dehydrogenase (quinone): N018_03835, N018_07110; NAD(P)H dehydrogenase (quinone): N018_06895; NAD(P)H dehydrogenase (quinone): N018_10730.
  Diacetyl <=> (S)-Acetoin. Diacetyl + NADH + H+ <=> (S)-Acetoin + NAD+ (R09078, EC 1.1.1.304). Catalysed by meso-butanediol dehydrogenase / (S,S)-butanediol dehydrogenase / diacetyl reductase: N018_21135.
  L-Valine <=> 3-Methyl-2-oxobutanoic acid. L-Valine + Pyruvate <=> 3-Methyl-2-oxobutanoic acid + L-Alanine (R01215, EC 2.6.1.66). Catalysed by alanine-synthesizing transaminase: N018_07340.
  2-Oxoglutarate <=> Succinyl-CoA. 2-Oxoglutarate + CoA + NAD+ <=> Succinyl-CoA + CO2 + NADH + H+ (R08549, EC 1.2.1.105). Catalysed by 2-oxoglutarate dehydrogenase E1 component: N018_09375; dihydrolipoyl dehydrogenase: N018_09385; 2-oxoglutarate dehydrogenase E2 component (dihydrolipoamide succinyltransferase): N018_09380.
  L-Glutamate <=> 2-Oxoglutarate. 2 L-Glutamate + NADP+ <=> L-Glutamine + 2-Oxoglutarate + NADPH + H+ (R00114, EC 1.4.1.13). Catalysed by glutamate synthase (NADPH) small chain: N018_01955.
  L-Glutamate <=> L-Glutamyl 5-phosphate. ATP + L-Glutamate <=> ADP + L-Glutamyl 5-phosphate (R00239, EC 2.7.2.11). Catalysed by glutamate 5-kinase: N018_22105.
  L-Glutamate <=> N-Acetyl-L-glutamate. Acetyl-CoA + L-Glutamate <=> CoA + N-Acetyl-L-glutamate (R00259, EC 2.3.1.1). Catalysed by glutamate N-acetyltransferase / amino-acid N-acetyltransferase: argJ (N018_04755); amino-acid N-acetyltransferase: N018_24435; N-acetylglutamate synthase: N018_04120.
  N-Acetyl-L-glutamate <=> N-Acetyl-L-glutamate 5-phosphate. ATP + N-Acetyl-L-glutamate <=> ADP + N-Acetyl-L-glutamate 5-phosphate (R02649, EC 2.7.2.8). Catalysed by acetylglutamate kinase: N018_00525.
  L-Glutamate + L-Aspartate 4-semialdehyde <=> 2-Oxoglutarate + L-2,4-Diaminobutanoate (R06977, EC 2.6.1.76). Catalysed by diaminobutyrate-2-oxoglutarate transaminase: N018_09045, N018_13990, N018_14395.
  Uroporphyrinogen I <=> Coproporphyrinogen I. Uroporphyrinogen I <=> Coproporphyrinogen I + 4 CO2 (R04972, EC 4.1.1.37). Catalysed by uroporphyrinogen decarboxylase: hemE.
  Protoporphyrin <=> Magnesium protoporphyrin. ATP + Protoporphyrin + Magnesium cation + H2O <=> ADP + Orthophosphate + Magnesium protoporphyrin + 2 H+ (R03877, EC 6.6.1.1). Catalysed by magnesium chelatase subunit I: N018_11480.
  Heme <=> Heme O. Heme + H2O + trans,trans-Farnesyl diphosphate <=> Heme O + Diphosphate (R07411, EC 2.5.1.141). Catalysed by heme o synthase: N018_19925.
  Heme <=> Biliverdin-IX-delta. Heme + 3 Reduced acceptor + 3 Oxygen <=> Biliverdin-IX-delta + CO + Fe2+ + 3 Acceptor + 3 H2O (R11816, EC 1.14.99.58). Catalysed by heme oxygenase (biliverdin-IX-beta and delta-forming): N018_20130.
  3-Phospho-D-glycerate <=> 3-Phospho-D-glyceroyl phosphate. ATP + 3-Phospho-D-glycerate <=> ADP + 3-Phospho-D-glyceroyl phosphate (R01512, EC 2.7.2.3). Catalysed by phosphoglycerate kinase: N018_01515, N018_11265.
  3-Phospho-D-glycerate <=> 3-Phosphonooxypyruvate. 3-Phospho-D-glycerate + NAD+ <=> 3-Phosphonooxypyruvate + NADH + H+ (R01513, EC 1.1.1.95). Catalysed by D-3-phosphoglycerate dehydrogenase / 2-oxoglutarate reductase: N018_01170, N018_07740, N018_11285.
  L-Serine <=> Pyruvate. L-Serine <=> Pyruvate + Ammonia (R00220, EC 4.3.1.17, 4.3.1.19). Catalysed by L-serine dehydratase: N018_07890; threonine dehydratase: N018_01200, N018_17905.
  L-Serine <=> O-Phospho-L-serine. O-Phospho-L-serine + H2O <=> L-Serine + Orthophosphate (R00582, EC 3.1.3.3). Catalysed by phosphoserine phosphatase: N018_23305; phosphoserine / homoserine phosphotransferase: thrH.
  O-Phospho-L-serine <=> 3-Phosphonooxypyruvate. O-Phospho-L-serine + 2-Oxoglutarate <=> 3-Phosphonooxypyruvate + L-Glutamate (R04173, EC 2.6.1.52). Catalysed by phosphoserine aminotransferase: N018_07190.
  L-Cystathionine <=> L-Homocysteine. L-Cystathionine + H2O <=> L-Homocysteine + Ammonia + Pyruvate (R01286, EC 4.4.1.13). Catalysed by cysteine-S-conjugate beta-lyase: N018_03480.
  L-Homocysteine <=> L-Methionine. 5-Methyltetrahydrofolate + L-Homocysteine <=> Tetrahydrofolate + L-Methionine (R00946, EC 2.1.1.13). Catalysed by 5-methyltetrahydrofolate--homocysteine methyltransferase: metH (N018_14960).
  2-(2'-Methylthio)ethylmalic acid <=> 3-(2'-Methylthio)ethylmalic acid (R08620, EC 4.2.1.170). Catalysed by 3-isopropylmalate/(R)-2-methylmalate dehydratase large subunit: N018_09245.
  2-Oxo-5-methylthiopentanoic acid <=> Homomethionine. 2-Oxo-5-methylthiopentanoic acid + L-Amino acid <=> Homomethionine + 2-Oxo acid (R08622, EC 2.6.1.-). Catalysed by branched-chain amino acid aminotransferase: N018_19910.
  L-Homocysteine <=> L-Methionine. 5-Methyltetrahydropteroyltri-L-glutamate + L-Homocysteine <=> Tetrahydropteroyltri-L-glutamate + L-Methionine (R04405, EC 2.1.1.14). Catalysed by 5-methyltetrahydropteroyltriglutamate--homocysteine methyltransferase: N018_03230, N018_05935.
  D-Glycerate <=> 2-Phospho-D-glycerate. D-Glycerate + ATP <=> 2-Phospho-D-glycerate + ADP (R08572, EC 2.7.1.165). Catalysed by glycerate 2-kinase: N018_15680.
  2-Phospho-D-glycerate <=> Phosphoenolpyruvate. 2-Phospho-D-glycerate <=> Phosphoenolpyruvate + H2O (R00658, EC 4.2.1.11). Catalysed by enolase 1/2/3: eno (N018_18890).
  2-Phospho-D-glycerate <=> 3-Phospho-D-glycerate (R01518, EC 5.4.2.12). Catalysed by 2,3-bisphosphoglycerate-independent phosphoglycerate mutase: N018_01030.
  Ammonia <=> Carbamoyl phosphate. ATP + Ammonia + HCO3- <=> ADP + Carbamoyl phosphate + H2O (R00150, EC 2.7.2.2). Catalysed by carbamate kinase: N018_14250.
  Ammonia <=> L-Glutamine. L-Glutamine + H2O <=> L-Glutamate + Ammonia (R00256, EC 3.5.1.2, 6.3.5.5). Catalysed by glutaminase: N018_10655; carbamoyl-phosphate synthase large subunit: carB; carbamoyl-phosphate synthase small subunit: N018_04245.
  L-Proline <=> (S)-1-Pyrroline-5-carboxylate. L-Proline + NAD+ <=> (S)-1-Pyrroline-5-carboxylate + NADH + H+ (R01248, EC 1.5.1.2). Catalysed by pyrroline-5-carboxylate reductase: N018_23735.
  L-Proline <=> (S)-1-Pyrroline-5-carboxylate. L-Proline + NADP+ <=> (S)-1-Pyrroline-5-carboxylate + NADPH + H+ (R01251, EC 1.5.1.2). Catalysed by pyrroline-5-carboxylate reductase: N018_23735.
  L-Proline <=> (S)-1-Pyrroline-5-carboxylate. L-Proline + Quinone <=> (S)-1-Pyrroline-5-carboxylate + Hydroquinone (R01253, EC 1.5.5.2). Catalysed by RHH-type transcriptional regulator, proline utilization regulon repressor / proline dehydrogenase / delta 1-pyrroline-5-carboxylate dehydrogenase: putA (N018_23570).
  ATP + Glycerol <=> ADP + sn-Glycerol 3-phosphate (R00847, EC 2.7.1.30). Catalysed by glycerol kinase: glpK (N018_05990).
  Links D-Glyceraldehyde and D-Glycerate. D-Glyceraldehyde + NAD+ + H2O <=> D-Glycerate + NADH + H+ (R01752, EC 1.2.1.3). Catalysed by aldehyde dehydrogenase (NAD+): N018_07865, N018_07915, N018_17140.
  CDP-diacylglycerol <=> Phosphatidylserine. CDP-diacylglycerol + L-Serine <=> CMP + Phosphatidylserine (R01800, EC 2.7.8.8). Catalysed by CDP-diacylglycerol---serine O-phosphatidyltransferase: N018_16275; CDP-diacylglycerol---serine O-phosphatidyltransferase: N018_21445.
  Phosphatidylserine <=> Phosphatidylethanolamine. Phosphatidylserine <=> Phosphatidylethanolamine + CO2 (R02055, EC 4.1.1.65). Catalysed by phosphatidylserine decarboxylase: N018_23295.
  Phosphatidate <=> CDP-diacylglycerol. CTP + Phosphatidate <=> Diphosphate + CDP-diacylglycerol (R01799, EC 2.7.7.41). Catalysed by phosphatidate cytidylyltransferase: N018_18965.
  CDP-diacylglycerol <=> Phosphatidylcholine. CDP-diacylglycerol + Choline <=> CMP + Phosphatidylcholine (R05794, EC 2.7.8.24). Catalysed by phosphatidylcholine synthase: N018_21340.
  Phosphatidate <=> 1-Acyl-sn-glycerol 3-phosphate. Phosphatidate + CoA <=> 1-Acyl-sn-glycerol 3-phosphate + Acyl-CoA (R02241, EC 2.3.1.51). Catalysed by 1-acyl-sn-glycerol-3-phosphate acyltransferase: N018_00030.
  1,2-Diacyl-sn-glycerol <=> Phosphatidate. ATP + 1,2-Diacyl-sn-glycerol <=> ADP + Phosphatidate (R02240, EC 2.7.1.107). Catalysed by diacylglycerol kinase (ATP): N018_18770.
  ADP <=> ATP. ATP + NDP <=> ADP + Nucleoside triphosphate (R00331, EC 2.7.4.6). Catalysed by nucleoside-diphosphate kinase: N018_19475.
  L-Glutamate 5-semialdehyde <=> L-Glutamyl 5-phosphate. L-Glutamate 5-semialdehyde + Orthophosphate + NADP+ <=> L-Glutamyl 5-phosphate + NADPH + H+ (R03313, EC 1.2.1.41). Catalysed by glutamate-5-semialdehyde dehydrogenase: proA (N018_22645).
  N-Acetyl-L-glutamate 5-semialdehyde <=> N-Acetyl-L-glutamate 5-phosphate. N-Acetyl-L-glutamate 5-semialdehyde + Orthophosphate + NADP+ <=> N-Acetyl-L-glutamate 5-phosphate + NADPH + H+ (R03443, EC 1.2.1.38). Catalysed by N-acetyl-gamma-glutamyl-phosphate reductase: argC (N018_02880), N018_11290.
